Biosynthesis of cofactors - Sphingomonas rhizophila
KEGG pathway srhi01240
Organism: Sphingomonas rhizophila (Prokaryotes > Bacteria > Alphaproteobacteria > Sphingomonas)
Projected from a reference pathway through KEGG orthologs, so not all of it need apply to this organism.
Class: Pathway map

## Pyrimidine ribonucleotide biosynthesis, UMP => UDP/UTP,CDP/CTP (module M00052, complete in this genome)
1. UMP <=> UDP. ATP + UMP <=> ADP + UDP (R00158, EC 2.7.4.22). Catalysed by uridylate kinase: H9L12_05145.
2. UDP <=> UTP. ATP + UDP <=> ADP + UTP (R00156, EC 2.7.4.6). Catalysed by nucleoside-diphosphate kinase: ndk (H9L12_05510).
3. UTP => CTP. ATP + UTP + Ammonia <=> ADP + Orthophosphate + CTP (R00571, EC 6.3.4.2). Catalysed by CTP synthase: H9L12_05705. Alternatively: ATP + UTP + L-Glutamine + H2O <=> ADP + Orthophosphate + CTP + L-Glutamate (R00573, EC 6.3.4.2). Catalysed by CTP synthase: H9L12_05705.
4. CTP <=> CDP. ATP + CDP <=> ADP + CTP (R00570, EC 2.7.4.6). Catalysed by nucleoside-diphosphate kinase: ndk.

## Coenzyme A biosynthesis, pantothenate => CoA (module M00120, complete in this genome)
1. Pantothenate => D-4'-Phosphopantothenate. ATP + Pantothenate <=> ADP + D-4'-Phosphopantothenate (R03018, EC 2.7.1.33). Catalysed by type III pantothenate kinase: H9L12_05800.
2. D-4'-Phosphopantothenate => (R)-4'-Phosphopantothenoyl-L-cysteine. CTP + D-4'-Phosphopantothenate + L-Cysteine <=> CMP + Diphosphate + (R)-4'-Phosphopantothenoyl-L-cysteine (R04231, EC 6.3.2.5). Catalysed by phosphopantothenoylcysteine decarboxylase / phosphopantothenate---cysteine ligase: coaBC (H9L12_06155).
3. (R)-4'-Phosphopantothenoyl-L-cysteine => Pantetheine 4'-phosphate. (R)-4'-Phosphopantothenoyl-L-cysteine <=> Pantetheine 4'-phosphate + CO2 (R03269, EC 4.1.1.36). Catalysed by phosphopantothenoylcysteine decarboxylase / phosphopantothenate---cysteine ligase: coaBC.
4. Pantetheine 4'-phosphate => Dephospho-CoA. ATP + Pantetheine 4'-phosphate <=> Diphosphate + Dephospho-CoA (R03035, EC 2.7.7.3). Catalysed by pantetheine-phosphate adenylyltransferase: coaD (H9L12_02770).
5. Dephospho-CoA => CoA. ATP + Dephospho-CoA <=> ADP + CoA (R00130, EC 2.7.1.24). Catalysed by dephospho-CoA kinase: H9L12_11685.

## Adenine ribonucleotide biosynthesis, IMP => ADP,ATP (module M00049, complete in this genome)
1. IMP => N6-(1,2-Dicarboxyethyl)-AMP. GTP + IMP + L-Aspartate <=> GDP + Orthophosphate + N6-(1,2-Dicarboxyethyl)-AMP (R01135, EC 6.3.4.4). Catalysed by adenylosuccinate synthase: H9L12_00645.
2. N6-(1,2-Dicarboxyethyl)-AMP => AMP. N6-(1,2-Dicarboxyethyl)-AMP <=> Fumarate + AMP (R01083, EC 4.3.2.2). Catalysed by adenylosuccinate lyase: H9L12_07090.
3. AMP => ADP. ATP + AMP <=> 2 ADP (R00127, EC 2.7.4.3). Catalysed by adenylate kinase: H9L12_08465.
4. ADP => ATP. ATP + NDP <=> ADP + Nucleoside triphosphate (R00331, EC 2.7.4.6). Catalysed by nucleoside-diphosphate kinase: ndk.

## Lipoic acid biosynthesis, plants and bacteria, octanoyl-ACP => dihydrolipoyl-E2/H (module M00881, complete in this genome)
1. Octanoyl-[acp] => [Lipoyl-carrier protein E2]-N6-octanoyl-L-lysine. Octanoyl-[acp] + Lipoyl-carrier protein E2 <=> [Lipoyl-carrier protein E2]-N6-octanoyl-L-lysine + Acyl-carrier protein (R12427, EC 2.3.1.181). Catalysed by lipoyl(octanoyl) transferase: lipB (H9L12_06525).
2. [Lipoyl-carrier protein E2]-N6-octanoyl-L-lysine => Enzyme N6-(dihydrolipoyl)lysine. [Lipoyl-carrier protein E2]-N6-octanoyl-L-lysine + [Fe-S] cluster scaffold protein carrying a [4Fe-4S]2+ cluster + 2 S-Adenosyl-L-methionine + 2 Reduced [2Fe-2S] ferredoxin + 8 H+ <=> Enzyme N6-(dihydrolipoyl)lysine + [Fe-S] cluster scaffold protein + 2 Hydrogen sulfide + 4 Fe2+ + 2 L-Methionine + 2 5'-Deoxyadenosine + 2 Oxidized [2Fe-2S] ferredoxin (R12423, EC 2.8.1.8). Catalysed by lipoyl synthase: lipA (H9L12_04970).
3. From the substrate of step 1: Octanoyl-[acp] => [Glycine cleavage system H]-N6-octanoyl-L-lysine. Octanoyl-[acp] + Glycine cleavage system H <=> [Glycine cleavage system H]-N6-octanoyl-L-lysine + Acyl-carrier protein (R12428, EC 2.3.1.181). Catalysed by lipoyl(octanoyl) transferase: lipB.
4. [Glycine cleavage system H]-N6-octanoyl-L-lysine => Dihydrolipoylprotein. [Glycine cleavage system H]-N6-octanoyl-L-lysine + [Fe-S] cluster scaffold protein carrying a [4Fe-4S]2+ cluster + 2 S-Adenosyl-L-methionine + 2 Reduced [2Fe-2S] ferredoxin + 8 H+ <=> Dihydrolipoylprotein + [Fe-S] cluster scaffold protein + 2 Hydrogen sulfide + 4 Fe2+ + 2 L-Methionine + 2 5'-Deoxyadenosine + 2 Oxidized [2Fe-2S] ferredoxin (R12424, EC 2.8.1.8). Catalysed by lipoyl synthase: lipA.

## Glutathione biosynthesis, glutamate => glutathione (module M00118, complete in this genome)
1. L-Glutamate => gamma-L-Glutamyl-L-cysteine. ATP + L-Glutamate + L-Cysteine <=> ADP + Orthophosphate + gamma-L-Glutamyl-L-cysteine (R00894, EC 6.3.2.2). Catalysed by glutamate---cysteine ligase: H9L12_09280.
2. gamma-L-Glutamyl-L-cysteine => Glutathione. ATP + gamma-L-Glutamyl-L-cysteine + Glycine <=> ADP + Orthophosphate + Glutathione (R00497, EC 6.3.2.3). Catalysed by glutathione synthase: H9L12_00080, gshB (H9L12_06745).

## Heme biosynthesis, plants and bacteria, glutamate => heme (module M00121, partly present)
1. L-Glutamate => L-Glutamyl-tRNA(Glu). tRNA(Glu) + L-Glutamate + ATP <=> L-Glutamyl-tRNA(Glu) + Diphosphate + AMP (R05578, EC 6.1.1.17). Catalysed by glutamyl-tRNA synthetase: H9L12_05750.
2. L-Glutamyl-tRNA(Glu) => (S)-4-Amino-5-oxopentanoate. Reaction R04109. No gene is listed for this step.
3. (S)-4-Amino-5-oxopentanoate => 5-Aminolevulinate. Reaction R02272. No gene is listed for this step.
4. 5-Aminolevulinate => Porphobilinogen. 2 5-Aminolevulinate <=> Porphobilinogen + 2 H2O (R00036, EC 4.2.1.24). Catalysed by porphobilinogen synthase: hemB (H9L12_02360).
5. Porphobilinogen => Hydroxymethylbilane. 4 Porphobilinogen + H2O <=> Hydroxymethylbilane + 4 Ammonia (R00084, EC 2.5.1.61). Catalysed by hydroxymethylbilane synthase: hemC (H9L12_11510).
6. Hydroxymethylbilane => Uroporphyrinogen III. Hydroxymethylbilane <=> Uroporphyrinogen III + H2O (R03165, EC 4.2.1.75). Catalysed by uroporphyrinogen-III synthase: H9L12_11515.
7. Uroporphyrinogen III => Coproporphyrinogen III. Uroporphyrinogen III <=> Coproporphyrinogen III + 4 CO2 (R03197, EC 4.1.1.37). Catalysed by uroporphyrinogen decarboxylase: H9L12_11670.
8. Coproporphyrinogen III => Protoporphyrinogen IX. Coproporphyrinogen III + Oxygen <=> Protoporphyrinogen IX + 2 CO2 + 2 H2O (R03220, EC 1.3.3.3). Catalysed by coproporphyrinogen III oxidase: hemF (H9L12_06515). Alternatively: Coproporphyrinogen III + 2 S-Adenosyl-L-methionine <=> Protoporphyrinogen IX + 2 CO2 + 2 L-Methionine + 2 5'-Deoxyadenosine (R06895, EC 1.3.98.3). Catalysed by oxygen-independent coproporphyrinogen III oxidase: hemN (H9L12_10165).
9. Protoporphyrinogen IX => Protoporphyrin. Protoporphyrinogen IX + 3 Acceptor <=> Protoporphyrin + 3 Reduced acceptor (R12605, EC 1.3.99.-). Catalysed by protoporphyrinogen IX oxidase: H9L12_11665.
10. Protoporphyrin => Heme. Reaction R00310. No gene is listed for this step.

## Pimeloyl-ACP biosynthesis, BioC-BioH pathway, malonyl-ACP => pimeloyl-ACP (module M00572, partly present)
1. Malonyl-[acyl-carrier protein] => Malonyl-[acp] methyl ester. Reaction R09543. No gene is listed for this step.
2. Malonyl-[acp] methyl ester => 3-Ketoglutaryl-[acp] methyl ester. Malonyl-[acp] methyl ester + Malonyl-[acyl-carrier protein] <=> 3-Ketoglutaryl-[acp] methyl ester + CO2 + Acyl-carrier protein (R10115, EC 2.3.1.179). Catalysed by 3-oxoacyl-[acyl-carrier-protein] synthase II: fabF (H9L12_06670).
3. 3-Ketoglutaryl-[acp] methyl ester => 3-Hydroxyglutaryl-[acp] methyl ester. 3-Ketoglutaryl-[acp] methyl ester + NADPH + H+ <=> 3-Hydroxyglutaryl-[acp] methyl ester + NADP+ (R10116, EC 1.1.1.100). Catalysed by 3-oxoacyl-[acyl-carrier protein] reductase: fabG (H9L12_07120).
4. 3-Hydroxyglutaryl-[acp] methyl ester => Enoylglutaryl-[acp] methyl ester. 3-Hydroxyglutaryl-[acp] methyl ester <=> Enoylglutaryl-[acp] methyl ester + H2O (R10117, EC 4.2.1.59). Catalysed by 3-hydroxyacyl-[acyl-carrier-protein] dehydratase: fabZ (H9L12_05105).
5. Enoylglutaryl-[acp] methyl ester => Glutaryl-[acp] methyl ester. Enoylglutaryl-[acp] methyl ester + NADPH + H+ <=> Glutaryl-[acp] methyl ester + NADP+ (R10118, EC 1.3.1.10). Catalysed by enoyl-[acyl-carrier protein] reductase I: fabI (H9L12_00635).
6. Glutaryl-[acp] methyl ester => 3-Ketopimeloyl-[acp] methyl ester. Glutaryl-[acp] methyl ester + Malonyl-[acyl-carrier protein] <=> 3-Ketopimeloyl-[acp] methyl ester + CO2 + Acyl-carrier protein (R10119, EC 2.3.1.179). Catalysed by 3-oxoacyl-[acyl-carrier-protein] synthase II: fabF.
7. 3-Ketopimeloyl-[acp] methyl ester => 3-Hydroxypimeloyl-[acp] methyl ester. 3-Ketopimeloyl-[acp] methyl ester + NADPH + H+ <=> 3-Hydroxypimeloyl-[acp] methyl ester + NADP+ (R10120, EC 1.1.1.100). Catalysed by 3-oxoacyl-[acyl-carrier protein] reductase: fabG.
8. 3-Hydroxypimeloyl-[acp] methyl ester => Enoylpimeloyl-[acp] methyl ester. 3-Hydroxypimeloyl-[acp] methyl ester <=> Enoylpimeloyl-[acp] methyl ester + H2O (R10121, EC 4.2.1.59). Catalysed by 3-hydroxyacyl-[acyl-carrier-protein] dehydratase: fabZ.
9. Enoylpimeloyl-[acp] methyl ester => Pimeloyl-[acyl-carrier protein] methyl ester. Enoylpimeloyl-[acp] methyl ester + NADPH + H+ <=> Pimeloyl-[acyl-carrier protein] methyl ester + NADP+ (R10122, EC 1.3.1.10). Catalysed by enoyl-[acyl-carrier protein] reductase I: fabI.
10. Pimeloyl-[acyl-carrier protein] methyl ester => Pimeloyl-[acyl-carrier protein]. Reaction R09725. No gene is listed for this step.

## Tetrahydrofolate biosynthesis, mediated by ribA and trpF, GTP => THF (module M00840, partly present)
1. GTP => 2,5-Diamino-6-(5-phospho-D-ribosylamino)pyrimidin-4(3H)-one. GTP + 4 H2O <=> Formate + 2,5-Diamino-6-(5-phospho-D-ribosylamino)pyrimidin-4(3H)-one + 2 Orthophosphate (R00425, EC 3.5.4.25). Catalysed by GTP cyclohydrolase II: ribA (H9L12_11585); 3,4-dihydroxy 2-butanone 4-phosphate synthase / GTP cyclohydrolase II: ribB (H9L12_01775).
2. 2,5-Diamino-6-(5-phospho-D-ribosylamino)pyrimidin-4(3H)-one => Dihydroneopterin phosphate. Reaction R11072. No gene is listed for this step.
3. Dihydroneopterin phosphate => 7,8-Dihydroneopterin. Reaction R04621. No gene is listed for this step.
4. 7,8-Dihydroneopterin => 6-(Hydroxymethyl)-7,8-dihydropterin. 7,8-Dihydroneopterin <=> Glycolaldehyde + 6-(Hydroxymethyl)-7,8-dihydropterin (R03504, EC 4.1.2.25). Catalysed by 7,8-dihydroneopterin aldolase/epimerase/oxygenase: H9L12_03025.
5. 6-(Hydroxymethyl)-7,8-dihydropterin => 6-Hydroxymethyl-7,8-dihydropterin diphosphate. ATP + 6-(Hydroxymethyl)-7,8-dihydropterin <=> AMP + 6-Hydroxymethyl-7,8-dihydropterin diphosphate (R03503, EC 2.7.6.3). Catalysed by 2-amino-4-hydroxy-6-hydroxymethyldihydropteridine diphosphokinase: folK (H9L12_06265).
6. From the product of step 4: 6-(Hydroxymethyl)-7,8-dihydropterin => Dihydropteroate. 6-(Hydroxymethyl)-7,8-dihydropterin + 4-Aminobenzoate <=> Dihydropteroate + H2O (R03066, EC 2.5.1.15). Catalysed by dihydropteroate synthase: folP (H9L12_03775).
7. From the product of step 5: 6-Hydroxymethyl-7,8-dihydropterin diphosphate => Dihydropteroate. 6-Hydroxymethyl-7,8-dihydropterin diphosphate + 4-Aminobenzoate <=> Diphosphate + Dihydropteroate (R03067, EC 2.5.1.15). Catalysed by dihydropteroate synthase: folP.
8. Dihydropteroate => Dihydrofolate. ATP + Dihydropteroate + L-Glutamate <=> ADP + Orthophosphate + Dihydrofolate (R02237, EC 6.3.2.12, 6.3.2.17). Catalysed by dihydrofolate synthase / folylpolyglutamate synthase: H9L12_07495.
9. Dihydrofolate <=> Tetrahydrofolate. Tetrahydrofolate + NAD+ <=> Dihydrofolate + NADH + H+ (R00936, EC 1.5.1.3). Catalysed by dihydrofolate reductase: H9L12_08455. Alternatively: Tetrahydrofolate + NADP+ <=> Dihydrofolate + NADPH + H+ (R00939, EC 1.5.1.3). Catalysed by dihydrofolate reductase: H9L12_08455.

## Riboflavin biosynthesis, plants and bacteria, GTP => riboflavin/FMN/FAD (module M00125, partly present)
1. GTP => 2,5-Diamino-6-(5-phospho-D-ribosylamino)pyrimidin-4(3H)-one. Reaction R00425 (ribA, ribB), as in step 1 of module M00840.
2. 2,5-Diamino-6-(5-phospho-D-ribosylamino)pyrimidin-4(3H)-one => 5-Amino-6-(5'-phosphoribosylamino)uracil. Reaction R03459. No gene is listed for this step.
3. 5-Amino-6-(5'-phosphoribosylamino)uracil => 5-Amino-6-(5'-phospho-D-ribitylamino)uracil. Reaction R03458. No gene is listed for this step.
4. 5-Amino-6-(5'-phospho-D-ribitylamino)uracil => 5-Amino-6-(1-D-ribitylamino)uracil. Reaction R07280. No gene is listed for this step.
5. New starting compound: D-Ribulose 5-phosphate => L-3,4-Dihydroxybutan-2-one 4-phosphate. D-Ribulose 5-phosphate <=> L-3,4-Dihydroxybutan-2-one 4-phosphate + Formate (R07281, EC 4.1.99.12). Catalysed by 3,4-dihydroxy 2-butanone 4-phosphate synthase / GTP cyclohydrolase II: ribB.
6. 5-Amino-6-(1-D-ribitylamino)uracil + L-3,4-Dihydroxybutan-2-one 4-phosphate => 6,7-Dimethyl-8-(D-ribityl)lumazine. 5-Amino-6-(1-D-ribitylamino)uracil + L-3,4-Dihydroxybutan-2-one 4-phosphate <=> 6,7-Dimethyl-8-(D-ribityl)lumazine + 2 H2O + Orthophosphate (R04457, EC 2.5.1.78). Catalysed by 6,7-dimethyl-8-ribityllumazine synthase: H9L12_11905.
7. 6,7-Dimethyl-8-(D-ribityl)lumazine => Riboflavin. 2 6,7-Dimethyl-8-(D-ribityl)lumazine <=> Riboflavin + 5-Amino-6-(1-D-ribitylamino)uracil (R00066, EC 2.5.1.9). Catalysed by riboflavin synthase: H9L12_11900.
8. Riboflavin => FMN. ATP + Riboflavin <=> ADP + FMN (R00549, EC 2.7.1.26). Catalysed by riboflavin kinase / FMN adenylyltransferase: H9L12_09160.
9. FMN => FAD. ATP + FMN <=> Diphosphate + FAD (R00161, EC 2.7.7.2). Catalysed by riboflavin kinase / FMN adenylyltransferase: H9L12_09160.

## Ubiquinone biosynthesis, prokaryotes, chorismate (+ polyprenyl-PP) => ubiquinol (module M00117, partly present)
1. Chorismate <=> 4-Hydroxybenzoate. Reaction R01302. No gene is listed for this step.
2. 4-Hydroxybenzoate + all-trans-Polyprenyl diphosphate => 4-Hydroxy-3-polyprenylbenzoate. all-trans-Polyprenyl diphosphate + 4-Hydroxybenzoate <=> 4-Hydroxy-3-polyprenylbenzoate + Diphosphate (R05000, EC 2.5.1.39). Catalysed by 4-hydroxybenzoate polyprenyltransferase: H9L12_09260.
3. 4-Hydroxy-3-polyprenylbenzoate => 2-Polyprenylphenol. Reaction R04985. No gene is listed for this step.
4. 2-Polyprenylphenol => 2-Polyprenyl-6-hydroxyphenol. Reaction R08768. No gene is listed for this step.
5. 2-Polyprenyl-6-hydroxyphenol => 2-Polyprenyl-6-methoxyphenol. 2-Polyprenyl-6-hydroxyphenol + S-Adenosyl-L-methionine <=> 2-Polyprenyl-6-methoxyphenol + S-Adenosyl-L-homocysteine (R08769, EC 2.1.1.222). Catalysed by 2-polyprenyl-6-hydroxyphenyl methylase / 3-demethylubiquinone-9 3-methyltransferase: ubiG (H9L12_09520).
6. 2-Polyprenyl-6-methoxyphenol => 2-Methoxy-6-all-trans-polyprenyl-1,4-benzoquinol. 2-Polyprenyl-6-methoxyphenol + Oxygen <=> 2-Methoxy-6-all-trans-polyprenyl-1,4-benzoquinol + H2O (R12658, EC 1.14.13.-). Catalysed by 2-octaprenyl-6-methoxyphenol hydroxylase: H9L12_11560.
7. 2-Methoxy-6-all-trans-polyprenyl-1,4-benzoquinol => 5-Methoxy-2-methyl-3-(all-trans-polyprenyl)benzene-1,4-diol. S-Adenosyl-L-methionine + 2-Methoxy-6-all-trans-polyprenyl-1,4-benzoquinol <=> S-Adenosyl-L-homocysteine + 5-Methoxy-2-methyl-3-(all-trans-polyprenyl)benzene-1,4-diol (R09737, EC 2.1.1.201). Catalysed by demethylmenaquinone methyltransferase / 2-methoxy-6-polyprenyl-1,4-benzoquinol methylase: H9L12_06140.
8. 5-Methoxy-2-methyl-3-(all-trans-polyprenyl)benzene-1,4-diol => 3-Demethylubiquinol. 5-Methoxy-2-methyl-3-(all-trans-polyprenyl)benzene-1,4-diol + Reduced acceptor + Oxygen <=> 3-Demethylubiquinol + Acceptor + H2O (R12067, EC 1.14.99.60). Catalysed by 3-demethoxyubiquinol 3-hydroxylase: H9L12_06605, H9L12_09605.
9. 3-Demethylubiquinol => Ubiquinol. S-Adenosyl-L-methionine + 3-Demethylubiquinol <=> S-Adenosyl-L-homocysteine + Ubiquinol (R12657, EC 2.1.1.64). Catalysed by 2-polyprenyl-6-hydroxyphenyl methylase / 3-demethylubiquinone-9 3-methyltransferase: ubiG.

## De novo pyrimidine biosynthesis, glutamine (+ PRPP) => UMP (module M00051, partly present)
1. L-Glutamine => Carbamoyl phosphate. 2 ATP + L-Glutamine + HCO3- + H2O <=> 2 ADP + Orthophosphate + L-Glutamate + Carbamoyl phosphate (R00575, EC 6.3.5.5). Catalysed by carbamoyl-phosphate synthase large subunit: carB (H9L12_04675); carbamoyl-phosphate synthase small subunit: carA (H9L12_04665).
2. Carbamoyl phosphate => N-Carbamoyl-L-aspartate. Carbamoyl phosphate + L-Aspartate <=> Orthophosphate + N-Carbamoyl-L-aspartate (R01397, EC 2.1.3.2). Catalysed by aspartate carbamoyltransferase catalytic subunit: H9L12_04125.
3. N-Carbamoyl-L-aspartate => (S)-Dihydroorotate. Reaction R01993. No gene is listed for this step.
4. (S)-Dihydroorotate => Orotate. (S)-Dihydroorotate + Quinone <=> Orotate + Hydroquinone (R01868, EC 1.3.5.2). Catalysed by dihydroorotate dehydrogenase: H9L12_10965.
5. Orotate + 5-Phospho-alpha-D-ribose 1-diphosphate => Orotidine 5'-phosphate. Orotidine 5'-phosphate + Diphosphate <=> Orotate + 5-Phospho-alpha-D-ribose 1-diphosphate (R01870, EC 2.4.2.10). Catalysed by orotate phosphoribosyltransferase: H9L12_12635.
6. Orotidine 5'-phosphate => UMP. Orotidine 5'-phosphate <=> UMP + CO2 (R00965, EC 4.1.1.23). Catalysed by orotidine-5'-phosphate decarboxylase: pyrF (H9L12_07485).

## Pyridoxal phosphate biosynthesis, erythrose-4P => pyridoxal-P (module M00124, partly present)
1. D-Erythrose 4-phosphate <=> 4-Phospho-D-erythronate. Reaction R01825. No gene is listed for this step.
2. 4-Phospho-D-erythronate <=> 2-Oxo-3-hydroxy-4-phosphobutanoate. Reaction R04210. No gene is listed for this step.
3. 2-Oxo-3-hydroxy-4-phosphobutanoate <=> O-Phospho-4-hydroxy-L-threonine. O-Phospho-4-hydroxy-L-threonine + 2-Oxoglutarate <=> 2-Oxo-3-hydroxy-4-phosphobutanoate + L-Glutamate (R05085, EC 2.6.1.52). Catalysed by phosphoserine aminotransferase: H9L12_00660.
4. O-Phospho-4-hydroxy-L-threonine => 2-Amino-3-oxo-4-phosphonooxybutyrate. O-Phospho-4-hydroxy-L-threonine + NAD+ <=> 2-Amino-3-oxo-4-phosphonooxybutyrate + NADH + H+ (R05681, EC 1.1.1.262). Catalysed by 4-hydroxythreonine-4-phosphate dehydrogenase: pdxA (H9L12_05540).
5. 2-Amino-3-oxo-4-phosphonooxybutyrate => 3-Amino-2-oxopropyl phosphate. 2-Amino-3-oxo-4-phosphonooxybutyrate <=> 3-Amino-2-oxopropyl phosphate + CO2 (R07406, EC 1.1.1.262). Catalysed by 4-hydroxythreonine-4-phosphate dehydrogenase: pdxA.
6. 3-Amino-2-oxopropyl phosphate => Pyridoxine phosphate. 3-Amino-2-oxopropyl phosphate + 1-Deoxy-D-xylulose 5-phosphate <=> Pyridoxine phosphate + Orthophosphate + 2 H2O (R05838, EC 2.6.99.2). Catalysed by pyridoxine 5-phosphate synthase: H9L12_12630.
7. Pyridoxine phosphate => Pyridoxal phosphate. Pyridoxine phosphate + Oxygen <=> Hydrogen peroxide + Pyridoxal phosphate (R00278, EC 1.4.3.5). Catalysed by pyridoxamine 5'-phosphate oxidase: pdxH (H9L12_00620).

## NAD biosynthesis, aspartate => quinolinate => NAD (module M00115, partly present)
1. L-Aspartate => Iminoaspartate. L-Aspartate + Oxygen <=> Iminoaspartate + Hydrogen peroxide (R00481, EC 1.4.3.16). Catalysed by L-aspartate oxidase: nadB (H9L12_11440).
2. Iminoaspartate => Quinolinate. Quinolinate + 2 H2O + Orthophosphate <=> Iminoaspartate + Glycerone phosphate (R04292, EC 2.5.1.72). Catalysed by quinolinate synthase: nadA (H9L12_07735).
3. Quinolinate => Nicotinate D-ribonucleotide. Nicotinate D-ribonucleotide + Diphosphate + CO2 <=> Quinolinate + 5-Phospho-alpha-D-ribose 1-diphosphate (R03348, EC 2.4.2.19). Catalysed by nicotinate-nucleotide pyrophosphorylase (carboxylating): nadC (H9L12_07305).
4. Nicotinate D-ribonucleotide => Deamino-NAD+. ATP + Nicotinate D-ribonucleotide <=> Diphosphate + Deamino-NAD+ (R03005, EC 2.7.7.18). Catalysed by nicotinate-nucleotide adenylyltransferase: H9L12_09575.
5. Deamino-NAD+ => NAD+. Reaction R00189 or R00257. No gene is listed for this step.

## C1-unit interconversion, prokaryotes (module M00140, partly present)
1. Tetrahydrofolate => 5,10-Methylenetetrahydrofolate. 5,10-Methylenetetrahydrofolate + Glycine + H2O <=> Tetrahydrofolate + L-Serine (R00945, EC 2.1.2.1). Catalysed by glycine hydroxymethyltransferase: H9L12_06205.
2. 5,10-Methylenetetrahydrofolate <=> 5,10-Methenyltetrahydrofolate. 5,10-Methylenetetrahydrofolate + NADP+ <=> 5,10-Methenyltetrahydrofolate + NADPH (R01220, EC 1.5.1.5). Catalysed by methylenetetrahydrofolate dehydrogenase (NADP+) / methenyltetrahydrofolate cyclohydrolase: folD (H9L12_11110).
3. 5,10-Methenyltetrahydrofolate <=> 10-Formyltetrahydrofolate. 5,10-Methenyltetrahydrofolate + H2O <=> 10-Formyltetrahydrofolate + H+ (R01655, EC 3.5.4.9). Catalysed by methylenetetrahydrofolate dehydrogenase (NADP+) / methenyltetrahydrofolate cyclohydrolase: folD.
4. 10-Formyltetrahydrofolate => Tetrahydrofolate. Reaction R00943. No gene is listed for this step.

## Pantothenate biosynthesis, valine/L-aspartate => pantothenate (module M00119, partly present)
1. L-Valine <=> 3-Methyl-2-oxobutanoic acid. L-Valine + 2-Oxoglutarate <=> 3-Methyl-2-oxobutanoic acid + L-Glutamate (R01214, EC 2.6.1.42). Catalysed by branched-chain amino acid aminotransferase: H9L12_03625.
2. 3-Methyl-2-oxobutanoic acid => 2-Dehydropantoate. 5,10-Methylenetetrahydrofolate + 3-Methyl-2-oxobutanoic acid + H2O <=> Tetrahydrofolate + 2-Dehydropantoate (R01226, EC 2.1.2.11). Catalysed by 3-methyl-2-oxobutanoate hydroxymethyltransferase: panB (H9L12_09065).
3. 2-Dehydropantoate => (R)-Pantoate. Reaction R02472. No gene is listed for this step.
4. New starting compound: L-Aspartate => beta-Alanine. Reaction R00489. No gene is listed for this step.
5. (R)-Pantoate + beta-Alanine => Pantothenate. ATP + (R)-Pantoate + beta-Alanine <=> AMP + Diphosphate + Pantothenate (R02473, EC 6.3.2.1). Catalysed by pantoate--beta-alanine ligase: H9L12_00015.

## Biotin biosynthesis, pimeloyl-ACP/CoA => biotin (module M00123, partly present)
1. Pimeloyl-[acyl-carrier protein] => 8-Amino-7-oxononanoate. Pimeloyl-[acyl-carrier protein] + L-Alanine <=> 8-Amino-7-oxononanoate + Acyl-carrier protein + CO2 (R10124, EC 2.3.1.47). Catalysed by 8-amino-7-oxononanoate synthase: H9L12_00725.
2. New starting compound: Pimeloyl-CoA => 8-Amino-7-oxononanoate. Pimeloyl-CoA + L-Alanine <=> 8-Amino-7-oxononanoate + CoA + CO2 (R03210, EC 2.3.1.47). Catalysed by 8-amino-7-oxononanoate synthase: H9L12_00725.
3. 8-Amino-7-oxononanoate => 7,8-Diaminononanoate. Reaction R03231. No gene is listed for this step.
4. 7,8-Diaminononanoate => Dethiobiotin. Reaction R03182. No gene is listed for this step.
5. Dethiobiotin => Biotin. Dethiobiotin + Sulfur donor + 2 S-Adenosyl-L-methionine + 2 e- + 2 H+ <=> Biotin + 2 L-Methionine + 2 5'-Deoxyadenosine (R01078, EC 2.8.1.6). Catalysed by biotin synthase: bioB (H9L12_07240).

## Further reactions
Hydrogenobyrinate a,c diamide => Cob(II)yrinate a,c diamide. Hydrogenobyrinate a,c diamide + Cobalt ion + ATP + H2O <=> Cob(II)yrinate a,c diamide + Orthophosphate + ADP + H+ (R05227, EC 6.6.1.2). Catalysed by cobaltochelatase CobS: cobS (H9L12_10530); cobaltochelatase CobT: cobT (H9L12_10525).
Demethylmenaquinol => Menaquinol. Demethylmenaquinol + S-Adenosyl-L-methionine <=> Menaquinol + S-Adenosyl-L-homocysteine (R09736, EC 2.1.1.163). Catalysed by demethylmenaquinone methyltransferase / 2-methoxy-6-polyprenyl-1,4-benzoquinol methylase: H9L12_06140.
Cob(II)yrinate a,c diamide => Adenosyl cobyrinate a,c diamide. 2 ATP + 2 Cob(II)yrinate a,c diamide + [Reduced NADPH---hemoprotein reductase] <=> 2 Triphosphate + 2 Adenosyl cobyrinate a,c diamide + [Oxidized NADPH---hemoprotein reductase] (R12184, EC 2.5.1.17). Catalysed by cob(I)alamin adenosyltransferase: H9L12_11090.
L-Tryptophan => L-Formylkynurenine. L-Tryptophan + Oxygen <=> L-Formylkynurenine (R00678, EC 1.13.11.11). Catalysed by tryptophan 2,3-dioxygenase: H9L12_11955.
D-Fructose 6-phosphate => D-Mannose 6-phosphate. D-Mannose 6-phosphate <=> D-Fructose 6-phosphate (R00772, EC 5.3.1.8). Catalysed by mannose-6-phosphate isomerase: H9L12_04345.
Glycine => 5-Aminolevulinate. Succinyl-CoA + Glycine <=> 5-Aminolevulinate + CoA + CO2 (R00830, EC 2.3.1.37). Catalysed by 5-aminolevulinate synthase: hemA (H9L12_06195), hemA (H9L12_10160).
D-Glucose 1-phosphate => UDP-glucose. UTP + D-Glucose 1-phosphate <=> Diphosphate + UDP-glucose (R00289, EC 2.7.7.9). Catalysed by UTP--glucose-1-phosphate uridylyltransferase: H9L12_11065.
Chorismate => 4-Amino-4-deoxychorismate. Chorismate + L-Glutamine <=> 4-Amino-4-deoxychorismate + L-Glutamate (R01716, EC 2.6.1.85). Catalysed by para-aminobenzoate synthetase component I: pabB (H9L12_13035).
4-Amino-4-deoxychorismate => 4-Aminobenzoate. 4-Amino-4-deoxychorismate <=> 4-Aminobenzoate + Pyruvate (R05553, EC 4.1.3.38). Catalysed by 4-amino-4-deoxychorismate lyase: H9L12_13040.
Heme => Heme O. Heme + H2O + trans,trans-Farnesyl diphosphate <=> Heme O + Diphosphate (R07411, EC 2.5.1.141). Catalysed by heme o synthase: H9L12_12670.
Heme O => Heme A. Heme O + H2O + 2 Acceptor <=> Heme A + 2 Reduced acceptor (R07412, EC 1.17.99.9). Catalysed by heme a synthase: H9L12_03570.
GTP => 7,8-Dihydroneopterin 3'-triphosphate. GTP + H2O <=> 7,8-Dihydroneopterin 3'-triphosphate + Formate (R00424, EC 3.5.4.16). Catalysed by GTP cyclohydrolase IA: folE (H9L12_02605).
NAD+ => NADP+. ATP + NAD+ <=> ADP + NADP+ (R00104, EC 2.7.1.23). Catalysed by NAD+ kinase: H9L12_04550.
Dihydrofolate <=> Folate. Dihydrofolate + NAD+ <=> Folate + NADH + H+ (R02235, EC 1.5.1.3). Catalysed by dihydrofolate reductase: H9L12_08455.
Folate => Tetrahydrofolate. Tetrahydrofolate + 2 NAD+ <=> Folate + 2 NADH + 2 H+ (R00937, EC 1.5.1.3). Catalysed by dihydrofolate reductase: H9L12_08455.
Tetrahydrofolate <=> THF-L-glutamate. ATP + Tetrahydrofolate + L-Glutamate <=> ADP + Orthophosphate + THF-L-glutamate (R00942, EC 6.3.2.17). Catalysed by dihydrofolate synthase / folylpolyglutamate synthase: H9L12_07495.
Folate => Tetrahydrofolate. Tetrahydrofolate + 2 NADP+ <=> Folate + 2 NADPH + 2 H+ (R00940, EC 1.5.1.3). Catalysed by dihydrofolate reductase: H9L12_08455.
Dihydrofolate <=> Folate. Dihydrofolate + NADP+ <=> Folate + NADPH + H+ (R02236, EC 1.5.1.3). Catalysed by dihydrofolate reductase: H9L12_08455.
Enzyme N6-(dihydrolipoyl)lysine <=> Enzyme N6-(lipoyl)lysine. Enzyme N6-(dihydrolipoyl)lysine + NAD+ <=> Enzyme N6-(lipoyl)lysine + NADH + H+ (R07618, EC 1.8.1.4). Catalysed by dihydrolipoyl dehydrogenase: lpdA (H9L12_08615), lpdA (H9L12_08760).
L-Methionine => S-Adenosyl-L-methionine. Orthophosphate + Diphosphate + S-Adenosyl-L-methionine <=> ATP + L-Methionine + H2O (R00177, EC 2.5.1.6). Catalysed by S-adenosylmethionine synthetase: H9L12_02120.
Cob(I)alamin => Cobamide coenzyme. ATP + Cob(I)alamin <=> Triphosphate + Cobamide coenzyme (R01492, EC 2.5.1.17). Catalysed by cob(I)alamin adenosyltransferase: H9L12_11090.
3-(4-Hydroxyphenyl)pyruvate => Homogentisate. 3-(4-Hydroxyphenyl)pyruvate + Oxygen <=> Homogentisate + CO2 (R02521, EC 1.13.11.27). Catalysed by 4-hydroxyphenylpyruvate dioxygenase: hppD (H9L12_01520).
L-Cysteine => [Enzyme]-S-sulfanylcysteine. [Enzyme]-cysteine + L-Cysteine <=> [Enzyme]-S-sulfanylcysteine + L-Alanine (R07460, EC 2.8.1.7). Catalysed by cysteine desulfurase: H9L12_04905.
7,8-Dihydrobiopterin => Tetrahydrobiopterin. Tetrahydrobiopterin + NADP+ <=> 7,8-Dihydrobiopterin + NADPH + H+ (R11765, EC 1.5.1.3). Catalysed by dihydrofolate reductase: H9L12_08455.
THF-polyglutamate <=> THF-polyglutamate. ATP + THF-polyglutamate(n) + L-Glutamate <=> ADP + Orthophosphate + THF-polyglutamate(n+1) (R04241, EC 6.3.2.17). Catalysed by dihydrofolate synthase / folylpolyglutamate synthase: H9L12_07495.

## Modules complete in this genome
Adenine ribonucleotide biosynthesis, IMP => ADP,ATP (M00049)
Pyrimidine ribonucleotide biosynthesis, UMP => UDP/UTP,CDP/CTP (M00052)
Glutathione biosynthesis, glutamate => glutathione (M00118)
Coenzyme A biosynthesis, pantothenate => CoA (M00120)
Lipoic acid biosynthesis, plants and bacteria, octanoyl-ACP => dihydrolipoyl-E2/H (M00881)
